Lipopolysaccharide Biosynthesis / Recycling in Vibrio parahaemolyticus RIMD 2210633
Subsystem of EMBL GEMs Vibrio parahaemolyticus RIMD 2210633, a genome-scale metabolic model of Vibrio parahaemolyticus RIMD 2210633. It holds 38 reactions and 32 genes.
The model file names no subsystems; reactions are grouped by the subsystem or pathway that their identifiers have in BiGG, VMH, KEGG or MetaCyc, so a group may be only a fragment of its pathway.

1. KDO(2)-lipid IV A transport via ABC system (periplasm to extracellular) (K2L4Aabctex)
   ATP [cytosol] + H2O [cytosol] + KDO(2)-lipid IV(A) [periplasm] -> ADP [cytosol] + H+ [cytosol] + Phosphate [cytosol] + KDO(2)-lipid IV(A) [extracellular space]
   Genes: NP_799021.1 and NP_799022.1 and NP_799046.1 and NP_799047.1 and NP_799048.1

2. 3-deoxy -D-manno-octulosonic -acid 8-phosphate synthase (KDOPS), EC 2.5.1.55
   D-Arabinose 5-phosphate + H2O + Phosphoenolpyruvate -> 3-Deoxy-D-manno-octulosonate 8-phosphate + Phosphate  (cytosol)
   Genes: NP_797126.1

3. 3-deoxy-manno-octulosonate-8-phosphatase (KDOPP), EC 3.1.3.45
   H2O + 3-Deoxy-D-manno-octulosonate 8-phosphate -> 3-Deoxy-D-manno-2-octulosonate + Phosphate  (cytosol)

4. 3-deoxy-manno-octulosonate cytidylyltransferase (KDOCT2), EC 2.7.7.38
   CTP + 3-Deoxy-D-manno-2-octulosonate -> CMP-3-deoxy-D-manno-octulosonate + Diphosphate  (cytosol)
   Genes: NP_797363.1

5. 3-deoxy-D-manno-octulosonic acid transferase (MOAT), EC 2.4.99.12
   CMP-3-deoxy-D-manno-octulosonate + 2,3,2'3'-Tetrakis(beta-hydroxymyristoyl)-D-glucosaminyl-1,6-beta-D-glucosamine 1,4'-bisphosphate -> CMP + H+ + KDO-lipid IV(A)  (cytosol)
   Genes: NP_796590.1

6. 3-deoxy-D-manno-octulosonic acid transferase (MOAT2), EC 2.4.99.13
   CMP-3-deoxy-D-manno-octulosonate + KDO-lipid IV(A) -> CMP + H+ + KDO(2)-lipid IV(A)  (cytosol)
   Genes: NP_796590.1

7. Endotoxin Synthesis (lauroyl transferase) (EDTXS1), EC 2.3.1.241
   Dodecanoyl-ACP (n-C12:0ACP) + KDO(2)-lipid IV(A) -> Acyl carrier protein + KDO(2)-lipid IV(A) with laurate  (cytosol)
   Genes: NP_798124.1

8. UDP-N-acetylglucosamine acyltransferase (UAGAAT), EC 2.3.1.129
   (R)-3-Hydroxytetradecanoyl-[acyl-carrier protein] + UDP-N-acetyl-D-glucosamine <-> Acyl carrier protein + UDP-3-O-(3-hydroxytetradecanoyl)-N-acetylglucosamine  (cytosol)
   Genes: NP_798685.1 or (NP_798432.1 and NP_798685.1)

9. UDP-3-O-acetylglucosamine deacetylase (UHGADA), EC 3.5.1.108
   H2O + UDP-3-O-(3-hydroxytetradecanoyl)-N-acetylglucosamine -> Acetate + UDP-3-O-(3-hydroxytetradecanoyl)-D-glucosamine  (cytosol)
   Genes: NP_796844.1

10. UDP-3-O-(3-hydroxymyristoyl)glucosamine acyltransferase (U23GAAT), EC 2.3.1.191
   (R)-3-Hydroxytetradecanoyl-[acyl-carrier protein] + UDP-3-O-(3-hydroxytetradecanoyl)-D-glucosamine -> Acyl carrier protein + H+ + UDP-2,3-bis(3-hydroxytetradecanoyl)glucosamine  (cytosol)
   Genes: NP_798687.1

11. Lipid A disaccaride synthase (LPADSS), EC 2.4.1.182
   2,3-Bis(3-hydroxytetradecanoyl)-beta-D-glucosaminyl 1-phosphate + UDP-2,3-bis(3-hydroxytetradecanoyl)glucosamine -> H+ + Lipid A Disaccharide + UDP  (cytosol)
   Genes: NP_798684.1

12. Tetraacyldisaccharide 4'kinase (TDSK), EC 2.7.1.130
   ATP + Lipid A Disaccharide -> ADP + H+ + 2,3,2'3'-Tetrakis(beta-hydroxymyristoyl)-D-glucosaminyl-1,6-beta-D-glucosamine 1,4'-bisphosphate  (cytosol)
   Genes: NP_797362.1

13. UDP-sugar hydrolase (USHD), EC 3.6.1.54
   H2O + UDP-2,3-bis(3-hydroxytetradecanoyl)glucosamine -> 2 H+ + 2,3-Bis(3-hydroxytetradecanoyl)-beta-D-glucosaminyl 1-phosphate + UMP  (cytosol)
   Genes: NP_797127.1 or NP_797527.1

14. Endotoxin Synthesis (myristoyl transferase) (EDTXS2), EC 2.3.1.243
   KDO(2)-lipid IV(A) with laurate + Myristoyl-ACP (n-C14:0ACP) -> Acyl carrier protein + KDO(2)-lipid (A)  (cytosol)
   Genes: NP_796592.1

15. Heptosyltransferase I (LPS core synthesis) (HEPT1), EC 2.4
   ADP-L-glycero-D-manno-heptose + KDO(2)-lipid (A) -> ADP + H+ + Heptosyl-kdo2-lipidA  (cytosol)

16. Heptosyltransferase II (LPS core synthesis) (HEPT2), EC 2
   ADP-L-glycero-D-manno-heptose + Heptosyl-kdo2-lipidA -> ADP + H+ + Heptosyl-heptosyl-kdo2-lipidA  (cytosol)
   Genes: NP_796573.1 or NP_796591.1

17. Glucosyltransferase (LPS core synthesis) (glucosyl-(1->4Hep1)-heptosyl-(1->3)-heptosyl-(1->5)-kdo2-lipidA) (GLCTR4)
   Heptosyl-heptosyl-kdo2-lipidA + UDPglucose -> H+ + UDP + Glucosyl-heptosyl-heptosyl-kdo2-lipidA  (cytosol)
   Genes: NP_796572.1

18. Heptosyltransferase (LPS core synthesis) (heptosyl-(1->3Hep2)-glucosyl-(1->4Hep1)-heptosyl-(1->3)-heptosyl-(1->5)-kdo2-lipidA) (HEPT5)
   ADP-L-glycero-D-manno-heptose + Glucosyl-heptosyl-heptosyl-kdo2-lipidA -> ADP + H+ + Heptosyl-glucosyl-heptosyl-heptosyl-kdo2-lipidA  (cytosol)

19. Geobacter metallireucens modelified lipid A transport via ABC system (periplasm) (GM1LIPAabcpp)
   ATP [cytosol] + H2O [cytosol] + Heptosyl-glucosyl-heptosyl-heptosyl-kdo2-lipidA [cytosol] -> ADP [cytosol] + H+ [cytosol] + Phosphate [cytosol] + Heptosyl-glucosyl-heptosyl-heptosyl-kdo2-lipidA [periplasm]
   Genes: NP_800302.1

20. 4-amino-4-deoxy-L-arabinotransferase (LPS lipid A modification, periplasmic face of membrane)) (LA4NTGM1pp)
   Undecaprenyl phosphate-4-amino-4-deoxy-L-arabinose + Heptosyl-glucosyl-heptosyl-heptosyl-kdo2-lipidA -> Undecaprenyl phosphate + 4-Amino-4-deoxy-L-arabinose modified core oligosaccharide lipid A (G. metallireducens, variant 1)  (periplasm)

21. G. metallireducens core lipid A transport via ABC system (periplasm to extracellular) (GM1LIPAabctex)
   ATP [cytosol] + H2O [cytosol] + 4-Amino-4-deoxy-L-arabinose modified core oligosaccharide lipid A (G. metallireducens, variant 1) [periplasm] -> ADP [cytosol] + H+ [cytosol] + Phosphate [cytosol] + 4-Amino-4-deoxy-L-arabinose modified core oligosaccharide lipid A (G. metallireducens, variant 1) [extracellular space]

22. Undecaprenyl phosphate transport (cytoplasm to periplasm) (UDCPPtppi)
   Undecaprenyl phosphate [periplasm] -> Undecaprenyl phosphate [cytosol]

23. Lipid A transport via ABC system (periplasm) (LIPAabcpp)
   ATP [cytosol] + H2O [cytosol] + KDO(2)-lipid (A) [cytosol] -> ADP [cytosol] + H+ [cytosol] + Phosphate [cytosol] + KDO(2)-lipid (A) [periplasm]
   Genes: NP_797361.1 or NP_800302.1

24. Lipid A transport via ABC system (periplasm to extracellular) (LIPAabctex)
   ATP [cytosol] + H2O [cytosol] + KDO(2)-lipid (A) [periplasm] -> ADP [cytosol] + H+ [cytosol] + Phosphate [cytosol] + KDO(2)-lipid (A) [extracellular space]
   Genes: NP_799021.1 and NP_799022.1 and NP_799046.1 and NP_799047.1 and NP_799048.1

25. Phosphoethanolamine transferase (c-C16:1) (PETNT181pp)
   KDO(2)-lipid (A) + Phosphatidylethanolamine (dioctadec-11-enoyl, n-C18:1) -> 1,2-Diacyl-sn-glycerol (dioctadec-11-enoyl, n-C18:1) + Phosphoethanolamine KDO(2)-lipid (A)  (periplasm)
   Genes: NP_800790.1

26. Phosphoethanolamine lipid A transport via ABC system (periplasm to extracellular) (ENLIPAabctex)
   ATP [cytosol] + H2O [cytosol] + Phosphoethanolamine KDO(2)-lipid (A) [periplasm] -> ADP [cytosol] + H+ [cytosol] + Phosphate [cytosol] + Phosphoethanolamine KDO(2)-lipid (A) [extracellular space]
   Genes: NP_799021.1 and NP_799022.1 and NP_799046.1 and NP_799047.1 and NP_799048.1

27. Endotoxin Synthesis (palmitoleoyl ACP) (EDTXS3)
   Cis-hexadec-9-enoyl-[acyl-carrier protein] (n-C16:1) + KDO(2)-lipid IV(A) -> Acyl carrier protein + KDO(2)-lipid IV(A) with palmitoleoyl  (cytosol)
   Genes: NP_798888.1

28. Endotoxin Synthesis (myristoyl transferase) (EDTXS4)
   KDO(2)-lipid IV(A) with palmitoleoyl + Myristoyl-ACP (n-C14:0ACP) -> Acyl carrier protein + Cold adapted KDO(2)-lipid (A)  (cytosol)
   Genes: NP_796592.1

29. Lipid (cold) A transport via ABC system (periplasm) (LIPACabcpp)
   ATP [cytosol] + H2O [cytosol] + Cold adapted KDO(2)-lipid (A) [cytosol] -> ADP [cytosol] + H+ [cytosol] + Phosphate [cytosol] + Cold adapted KDO(2)-lipid (A) [periplasm]
   Genes: NP_797361.1

30. Cold lipid A transport via ABC system (periplasm to extracellular) (CLIPAabctex)
   ATP [cytosol] + H2O [cytosol] + Cold adapted KDO(2)-lipid (A) [periplasm] -> ADP [cytosol] + H+ [cytosol] + Phosphate [cytosol] + Cold adapted KDO(2)-lipid (A) [extracellular space]
   Genes: NP_799021.1 and NP_799022.1 and NP_799046.1 and NP_799047.1 and NP_799048.1

31. Sedoheptulose 7-phosphate isomerase (S7PI), EC 5.3.1.28
   Sedoheptulose 7-phosphate -> D-Glycero-D-manno-heptose 7-phosphate  (cytosol)
   Genes: NP_796826.1 or NP_798667.1 or NP_801251.1

32. D-glycero-D-manno-heptose 7-phosphate kinase (GMHEPK)
   ATP + D-Glycero-D-manno-heptose 7-phosphate -> ADP + D-Glycero-D-manno-heptose 1,7-bisphosphate + H+  (cytosol)
   Genes: NP_796803.1

33. D-glycero-D-manno-heptose 1,7-bisphosphate phosphatase (GMHEPPA)
   D-Glycero-D-manno-heptose 1,7-bisphosphate + H2O -> D-Glycero-D-manno-heptose 1-phosphate + Phosphate  (cytosol)
   Genes: NP_797087.1

34. D-glycero-D-manno-hepose 1-phosphate adenyltransferase (GMHEPAT), EC 2.7.7.70
   ATP + D-Glycero-D-manno-heptose 1-phosphate + H+ -> ADP-D-glycero-D-manno-heptose + Diphosphate  (cytosol)
   Genes: NP_796803.1

35. ADP-D-glycero-D-manno-heptose epimerase (AGMHE), EC 5.1.3.20
   ADP-D-glycero-D-manno-heptose -> ADP-L-glycero-D-manno-heptose  (cytosol)
   Genes: NP_796593.1

36. UDP-glucuronate C-4'' decarboxylase (UDPGDC), EC 1.1.1.305
   Nicotinamide adenine dinucleotide + UDP-D-glucuronate -> CO2 + Nicotinamide adenine dinucleotide - reduced + UDP-4-keto-pyranose  (cytosol)

37. UDP-4''-ketopentose:UDP-4-amino-4-deoxy-L-arabinose aminotransferase (UDPKAAT), EC 2.6.1.87
   L-Glutamate + UDP-4-keto-pyranose <-> 2-Oxoglutarate + Uridine 5''-diphospho-{beta}-4-deoxy-4-amino-L-arabinose  (cytosol)
   Genes: NP_796613.1

38. Transport (cytoplasm to periplasm) (ULA4Ntppi)
   Undecaprenyl phosphate-4-amino-4-deoxy-L-arabinose [cytosol] -> Undecaprenyl phosphate-4-amino-4-deoxy-L-arabinose [periplasm]